Cardiolipin Biosynthesis CL(a-13:0/i-16:0/i-22:0/i-14:0) (SMP0046840, PW047746)

Organism: Homo sapiens
Category: Disease

Description
Cardiolipin (CL) is an important component of the inner mitochondrial membrane where it constitutes about 20% of the total lipid composition. It is essential for the optimal function of numerous enzymes that are involved in mitochondrial energy metabolism. (Wikipedia) Cardiolipin biosynthesis occurs mainly in the mitochondria, but there also exists an alternative synthesis route for CDP-diacylglycerol that takes place in the endoplasmic reticulum. This second route may supplement this pathway. All membrane-localized enzymes are coloured dark green in the image. First, dihydroxyacetone phosphate (or glycerone phosphate) from glycolysis is used by the cytosolic enzyme glycerol-3-phosphate dehydrogenase [NAD(+)] to synthesize sn-glycerol 3-phosphate. Second, the mitochondrial outer membrane enzyme glycerol-3-phosphate acyltransferase esterifies an acyl-group to the sn-1 position of sn-glycerol 3-phosphate to form 1-acyl-sn-glycerol 3-phosphate (lysophosphatidic acid or LPA). Third, the enzyme 1-acyl-sn-glycerol-3-phosphate acyltransferase converts LPA into phosphatidic acid (PA or 1,2-diacyl-sn-glycerol 3-phosphate) by esterifying an acyl-group to the sn-2 position of the glycerol backbone. PA is then transferred to the inner mitochondrial membrane to continue cardiolipin synthesis. Fourth, magnesium-dependent phosphatidate cytidylyltransferase catalyzes the conversion of PA into CDP-diacylglycerol. Fifth, CDP-diacylglycerol--glycerol-3-phosphate 3-phosphatidyltransferase synthesizes phosphatidylglycerophosphate (PGP). Sixth, phosphatidylglycerophosphatase and protein-tyrosine phosphatase dephosphorylates PGP to form phosphatidylglycerol (PG). Last, cardiolipin synthase catalyzes the synthesis of cardiolipin by transferring a phosphatidyl group from a second CDP-diacylglycerol to PG. It requires a divalent metal cation cofactor. Newly synthesized cardiolipins undergo remodeling, a process carried out by the enzyme tafazzin. A mutated tafazzin gene disrupts this post-synthetic remodeling and causes Barth syndrome (BTHS), an X-linked human disease (PMID: 16973164). BTHS patients seem to lack acyl specificity and consequently, many potential cardiolipin species can exist (PMID: 16226238).

Proteins
Phosphatidate cytidylyltransferase 2 (CDS2, O95674); Cardiolipin synthase (CRLS1, Q9UJA2); CDP-diacylglycerol--glycerol-3-phosphate 3-phosphatidyltransferase, mitochondrial (PGS1, Q32NB8); Glycerol-3-phosphate acyltransferase 1, mitochondrial (GPAM, Q9HCL2); Glycerol-3-phosphate dehydrogenase [NAD(+)], cytoplasmic (GPD1, P21695); Phosphatidylglycerophosphatase and protein-tyrosine phosphatase 1 (PTPMT1, Q8WUK0); 1-acyl-sn-glycerol-3-phosphate acyltransferase epsilon (AGPAT5, Q9NUQ2)

Metabolites
Anteisotridecanoyl-CoA; CDP-DG(a-13:0/i-16:0); CDP-DG(i-22:0/i-14:0); CL(a-13:0/i-16:0/i-22:0/i-14:0); Coenzyme A; Cytidine monophosphate; Cytidine triphosphate; Dihydroxyacetone phosphate; Glycerol 3-phosphate; Hydrogen Ion; Isohexadecanoyl-CoA; LPA(a-13:0/0:0); NAD; NADH; PA(a-13:0/i-16:0); PG(a-13:0/i-16:0); PGP(a-13:0/i-16:0); Phosphate; Pyrophosphate; Water

Reactions and transport
1. NADH + Dihydroxyacetone phosphate + Hydrogen Ion => NAD + Glycerol 3-phosphate; catalysed by Glycerol-3-phosphate dehydrogenase [NAD(+)], cytoplasmic (GPD1)
2. Anteisotridecanoyl-CoA + Glycerol 3-phosphate => Coenzyme A + LPA(a-13:0/0:0); catalysed by Glycerol-3-phosphate acyltransferase 1, mitochondrial (GPAM)
3. Isohexadecanoyl-CoA + LPA(a-13:0/0:0) => Coenzyme A + PA(a-13:0/i-16:0); catalysed by 1-acyl-sn-glycerol-3-phosphate acyltransferase epsilon (AGPAT5)
4. Cytidine triphosphate + PA(a-13:0/i-16:0) => CDP-DG(a-13:0/i-16:0) + Pyrophosphate; catalysed by Phosphatidate cytidylyltransferase 2 (CDS2); EC 2.7.7.41
5. CDP-DG(a-13:0/i-16:0) + Glycerol 3-phosphate => Cytidine monophosphate + PGP(a-13:0/i-16:0); catalysed by CDP-diacylglycerol--glycerol-3-phosphate 3-phosphatidyltransferase, mitochondrial (PGS1); EC 2.7.8.5
6. Water + PGP(a-13:0/i-16:0) => Phosphate + PG(a-13:0/i-16:0); catalysed by Phosphatidylglycerophosphatase and protein-tyrosine phosphatase 1 (PTPMT1)
7. CDP-DG(i-22:0/i-14:0) + PG(a-13:0/i-16:0) => Cytidine monophosphate + CL(a-13:0/i-16:0/i-22:0/i-14:0); catalysed by Cardiolipin synthase (CRLS1)

Linked pathways
Glycolysis via Dihydroxyacetone phosphate

References
PMID 16678169, PMID 21173190, PMID 22409430, PMID 18238778, PMID 16460752, PMID 24549054, PMID 7772607, PMID 14702039, PMID 17974005